Vitamin B6 metabolism - Bacillus velezensis UCMB5036
KEGG pathway baml00750
Organism: Bacillus velezensis UCMB5036 (Prokaryotes > Bacteria > Bacilli > Bacillus)
Genes are placed on KEGG's reference pathway by orthology. The organism may not use every step.
Class: Metabolism > Metabolism of cofactors and vitamins

## Reactions
  2-Oxo-3-hydroxy-4-phosphobutanoate <=> O-Phospho-4-hydroxy-L-threonine. O-Phospho-4-hydroxy-L-threonine + 2-Oxoglutarate <=> 2-Oxo-3-hydroxy-4-phosphobutanoate + L-Glutamate (R05085, EC 2.6.1.52). Catalysed by phosphoserine aminotransferase: serC (BAM5036_0929).
  D-Ribose 5-phosphate + D-Glyceraldehyde 3-phosphate + L-Glutamine => Pyridoxal phosphate. D-Ribose 5-phosphate + D-Glyceraldehyde 3-phosphate + L-Glutamine <=> Pyridoxal phosphate + L-Glutamate + 3 H2O + Orthophosphate (R10089, EC 4.3.3.6). Catalysed by pyridoxal 5'-phosphate synthase pdxS subunit: pdxS (BAM5036_0012); pyridoxal 5'-phosphate synthase pdxT subunit: pdxT (BAM5036_0013).
  O-Phospho-4-hydroxy-L-threonine => 4-Hydroxy-L-threonine. O-Phospho-4-hydroxy-L-threonine + H2O <=> 4-Hydroxy-L-threonine + Orthophosphate (R05086, EC 4.2.3.1). Catalysed by threonine synthase: thrC (BAM5036_2851).
  Pyridoxal => Pyridoxal phosphate. ATP + Pyridoxal <=> ADP + Pyridoxal phosphate (R00174, EC 2.7.1.35). Catalysed by pyridoxine kinase: pdxK (BAM5036_3449).
  Pyridoxine => Pyridoxine phosphate. ATP + Pyridoxine <=> ADP + Pyridoxine phosphate (R01909, EC 2.7.1.35). Catalysed by pyridoxine kinase: pdxK.
  Pyridoxamine => Pyridoxamine phosphate. ATP + Pyridoxamine <=> ADP + Pyridoxamine phosphate (R02493, EC 2.7.1.35). Catalysed by pyridoxine kinase: pdxK.

## Modules complete in this genome
  Pyridoxal phosphate biosynthesis, R5P + glyceraldehyde-3P + glutamine => pyridoxal-P (M00916)
